Glycerophospholipid metabolism in Salmonella enterica subsp enterica serovar Enteritidis str 648903 1 6 (part 1 of 2)
Subsystem of AGORA2 Salmonella enterica subsp enterica serovar Enteritidis str 648903 1 6, a genome-scale metabolic model of Salmonella enterica subsp enterica serovar Enteritidis str 648903 1 6, version 2.01. It holds 203 reactions and 68 genes.

1. CDPcholine:1-alkenyl-2-acylglycerol cholinephosphotransferase
   1-Alkenyl-2-acylglycerol + CDPcholine ⇌ Choline plasmalogen + CMP + H+  (cytosol)
   Genes: WP_000039997.1

2. Acetyl-CoA:1-alkyl-sn-glycero-3-phosphate 2-O-acetyltransferase
   1-alkyl-sn-glycerol 3-phosphate(1-) + Acetyl-CoA + H+ ⇌ 2-Acetyl-1-alkyl-sn-glycero-3-phosphate + CoA  (cytosol)
   Genes: SEEE0316_RS27020 or WP_001263889.1

3. 14-methyl-hexa-decanoyl-ACP[acyl-carrier-protein] transferase, EC 2.3.1.180
   14-methyl-hexa-decanoyl-ACP + CoA ⇌ acyl carrier protein + fa12coa,Anteiso-C17:0 CoA Anteisoheptadecanoyl-CoA  (cytosol)
   Genes: SEEE0316_RS42980 or WP_000191342.1

4. 2-methylbutanoyl-CoA[acyl-carrier-protein] transferase, EC 2.3.1.180
   2-methylbutanoyl-CoA(4-) + acyl carrier protein ⇌ 2-methylbutanoyl-ACP,2-methylbutyryl-ACP + CoA  (cytosol)
   Genes: WP_000191342.1 or SEEE0316_RS42980

5. 12-methyl-tetra-decanoyl-ACP[acyl-carrier-protein] transferase, EC 2.3.1.180
   12-methyl-tetra-decanoyl-ACP + CoA ⇌ acyl carrier protein + fa4coa,Anteiso-C15:0 CoA Anteisopentadecanoyl-CoA  (cytosol)
   Genes: SEEE0316_RS42980 or WP_000191342.1

6. 2-methylpropionyl-CoA[acyl-carrier-protein] transferase, EC 2.3.1.180
   acyl carrier protein + isobutyryl-CoA(4-) ⇌ 2-methylpropionyl-ACP,isobutyryl-ACP + CoA  (cytosol)
   Genes: SEEE0316_RS42980 or WP_000191342.1

7. 14-methyl-pentadecanoyl-ACP[acyl-carrier-protein] transferase, EC 2.3.1.180
   14-methyl-pentadecanoyl-ACP + CoA ⇌ acyl carrier protein + fa6coa,Iso-C16:0 CoA Isohexadecanoyl-CoA  (cytosol)
   Genes: SEEE0316_RS42980 or WP_000191342.1

8. 15-methyl-hexa-decanoyl-ACP[acyl-carrier-protein] transferase, EC 2.3.1.180
   15-methyl-hexa-decanoyl-ACP + CoA ⇌ acyl carrier protein + fa11coa, Iso-C17:0 CoA Isoheptadecanoyl-CoA  (cytosol)
   Genes: SEEE0316_RS42980 or WP_000191342.1

9. 13-methyl-tetra-decanoyl-ACP[acyl-carrier-protein] transferase, EC 2.3.1.180
   13-methyl-tetra-decanoyl-ACP + CoA ⇌ acyl carrier protein + fa3coa,Iso-C15:0 CoA Isopentadecanoyl-CoA  (cytosol)
   Genes: WP_000191342.1 or SEEE0316_RS42980

10. 12-methyl-tridecanoyl-ACP[acyl-carrier-protein] transferase, EC 2.3.1.180
   12-methyl-tridecanoyl-ACP + CoA ⇌ acyl carrier protein + fa1coa,Iso-C14:0 CoA Isotetradecanoyl-CoA  (cytosol)
   Genes: WP_000191342.1 or SEEE0316_RS42980

11. 3-methylbutanoyl-CoA[acyl-carrier-protein] transferase, EC 2.3.1.180
   acyl carrier protein + Isovaleryl-CoA ⇌ 3-methylbutanoyl-ACP,isovaleryl-ACP + CoA  (cytosol)
   Genes: WP_000191342.1 or SEEE0316_RS42980

12. hexadecanoyl-ACP[acyl-carrier-protein] transferase, EC 2.3.1.180
   CoA + Palmitoyl-ACP (n-C16:0ACP) ⇌ acyl carrier protein + Palmitoyl-CoA (n-C16:0CoA)  (cytosol)
   Genes: WP_000191342.1 or SEEE0316_RS42980

13. stearyl-ACP[acyl-carrier-protein] transferase, EC 2.3.1.180
   CoA + Octadecanoyl-ACP (n-C18:0ACP) ⇌ acyl carrier protein + Stearoyl-CoA (n-C18:0CoA)  (cytosol)
   Genes: WP_000191342.1 or SEEE0316_RS42980

14. tetradecanoyl-ACP[acyl-carrier-protein] transferase, EC 2.3.1.180
   CoA + Myristoyl-ACP (n-C14:0ACP) ⇌ acyl carrier protein + Tetradecanoyl-CoA (n-C14:0CoA)  (cytosol)
   Genes: SEEE0316_RS42980 or WP_000191342.1

15. myristoyl-1-acylglycerol-3-phosphate O-acyltransferase, EC 2.3.1.51
   1-tetradecanoyl-sn-glycerol 3-phosphate + Tetradecanoyl-CoA (n-C14:0CoA) → CoA + 1,2-ditetradecanoyl-sn-glycerol 3-phosphate  (cytosol)
   Genes: WP_000965730.1 or SEEE0316_RS36300

16. CDP-diacylglycerol synthetase (n-C14:0), EC 2.7.7.41
   CTP + H+ + 1,2-ditetradecanoyl-sn-glycerol 3-phosphate → CDP-1,2-ditetradecanoylglycerol + Diphosphate  (cytosol)
   Genes: SEEE0316_RS30050 or WP_000922422.1

17. CDP-Diacylglycerol pyrophostatase (n-C14:0), EC 3.6.1.26
   CDP-1,2-ditetradecanoylglycerol + H2O → CMP + 2 H+ + 1,2-ditetradecanoyl-sn-glycerol 3-phosphate  (cytosol)
   Genes: SEEE0316_RS28110 or WP_000750762.1

18. Phosphatidylglycerol synthase (n-C14:0), EC 2.7.8.5
   CDP-1,2-ditetradecanoylglycerol + Glycerol 3-phosphate → CMP + H+ + Phosphatidylglycerophosphate (ditetradecanoyl, n-C14:0)  (cytosol)
   Genes: WP_001160192.1 or SEEE0316_RS32870

19. phosphatidylglycerol phosphate phosphatase (n-C14:0), EC 3.1.3.27
   H2O + Phosphatidylglycerophosphate (ditetradecanoyl, n-C14:0) → Phosphatidylglycerol (ditetradecanoyl, n-C14:0) + phosphate  (cytosol)
   Genes: (WP_000154063.1 or SEEE0316_RS45110) or (WP_000948651.1 or SEEE0316_RS39135)

20. myristoyl-cardiolipin synthase, EC 2.7.8.-
   2 Phosphatidylglycerol (ditetradecanoyl, n-C14:0) ⇌ cardiolipin (tetratetradecanoyl, n-C14:0) + Glycerol  (cytosol)
   Genes: SEEE0316_RS44160 or SEEE0316_RS40305

21. palmitoyl-cardiolipin synthase, EC 2.7.8.-
   2 Phosphatidylglycerol (dihexadecanoyl, n-C16:0) ⇌ cardiolipin (tetrahexadecanoyl, n-C16:0) + Glycerol  (cytosol)
   Genes: SEEE0316_RS40305 or SEEE0316_RS44160

22. stearoyl-cardiolipin synthase, EC 2.7.8.-
   2 Phosphatidylglycerol (dioctadecanoyl, n-C18:0) ⇌ cardiolipin (tetraoctadecanoyl, n-C18:0) + Glycerol  (cytosol)
   Genes: SEEE0316_RS44160 or SEEE0316_RS40305

23. anteisopentadecanoyl-cardiolipin synthase, EC 2.7.8.-
   2 Phosphatidylglycerol (12-methyl-tetradecanoyl, anteiso-C15) ⇌ cardiolipin (12-methyl-tetradecanoyl, anteiso-C15) + Glycerol  (cytosol)
   Genes: SEEE0316_RS44160 or SEEE0316_RS40305

24. anteisoheptadecanoyl-cardiolipin synthase, EC 2.7.8.-
   2 Phosphatidylglycerol (14-methyl-hexadecanoyl, anteiso-C17) ⇌ cardiolipin (14-methyl-hexadecanoyl, anteiso-C17) + Glycerol  (cytosol)
   Genes: SEEE0316_RS44160 or SEEE0316_RS40305

25. isotetradecanoyl-cardiolipin synthase, EC 2.7.8.-
   2 Phosphatidylglycerol (12-methyltridecanoyl, iso-C14) ⇌ cardiolipin (12-methyl-tridecanoyl, iso-C14) + Glycerol  (cytosol)
   Genes: SEEE0316_RS44160 or SEEE0316_RS40305

26. isopentadecanoyl-cardiolipin synthase, EC 2.7.8.-
   2 Phosphatidylglycerol (13-methyltetradecanoyl, iso-C15) ⇌ cardiolipin (13-methyl-tetradecanoyl, iso-C15) + Glycerol  (cytosol)
   Genes: SEEE0316_RS44160 or SEEE0316_RS40305

27. isohexadecanoyl-cardiolipin synthase, EC 2.7.8.-
   2 Phosphatidylglycerol (14-methylpentadecanoyl, iso-C16) ⇌ cardiolipin (14-methyl-pentadecanoyl, iso-C16) + Glycerol  (cytosol)
   Genes: SEEE0316_RS40305 or SEEE0316_RS44160

28. isoheptadecanoyl-cardiolipin synthase, EC 2.7.8.-
   2 Phosphatidylglycerol (15-methyl-hexadecanoyl, iso-C17) ⇌ cardiolipin (15-methyl-hexadecanoyl, iso-C17) + Glycerol  (cytosol)
   Genes: SEEE0316_RS44160 or SEEE0316_RS40305

29. Glycerol dehydrogenase, EC 1.1.1.6
   Glycerol + NAD+ → glycerone + H+ + NADH  (cytosol)
   Genes: (SEEE0316_RS41200 or SEEE0316_RS27880 or WP_000258844.1 or WP_000374031.1 or SEEE0316_RS45950) or (SEEE0316_RS27880 or SEEE0316_RS41200 or SEEE0316_RS45950 or WP_000374031.1 or WP_000258844.1)

30. Glycerol Kinase, EC 2.7.1.30
   ATP + Glycerol → ADP + Glycerol 3-phosphate + H+  (cytosol)
   Genes: SEEE0316_RS28005 or WP_000136809.1

31. glycerol-3-phosphate acyltransferase (C12:0), EC 2.3.1.15
   Dodecanoyl-ACP (n-C12:0ACP) + Glycerol 3-phosphate → 1-acyl-sn-glycerol 3-phosphate(2-) + acyl carrier protein  (cytosol)
   Genes: (WP_001272784.1 or SEEE0316_RS29370) or (SEEE0316_RS42990 and SEEE0316_RS36460)

32. 1-tetradecanoyl-sn-glycerol 3-phosphate O-acyltransferase (n-C12:0), EC 2.3.1.51
   1-acyl-sn-glycerol 3-phosphate(2-) + Dodecanoyl-ACP (n-C12:0ACP) → acyl carrier protein + 1,2-didodecanoyl-sn-glycerol 3-phosphate  (cytosol)
   Genes: WP_000965730.1 or SEEE0316_RS36300

33. CDP-diacylglycerol synthetase (n-C12:0), EC 2.7.7.41
   CTP + H+ + 1,2-didodecanoyl-sn-glycerol 3-phosphate → CDP-1,2-didodecanoylglycerol + Diphosphate  (cytosol)
   Genes: WP_000922422.1 or SEEE0316_RS30050

34. CDP-Diacylglycerol pyrophostatase (n-C12:0), EC 3.6.1.26
   CDP-1,2-didodecanoylglycerol + H2O → CMP + 2 H+ + 1,2-didodecanoyl-sn-glycerol 3-phosphate  (cytosol)
   Genes: WP_000750762.1 or SEEE0316_RS28110

35. Phosphatidylglycerol synthase (n-C12:0), EC 2.7.8.5
   CDP-1,2-didodecanoylglycerol + Glycerol 3-phosphate → CMP + H+ + Phosphatidylglycerophosphate (didodecanoyl, n-C12:0)  (cytosol)
   Genes: WP_001160192.1 or SEEE0316_RS32870

36. phosphatidylglycerol phosphate phosphatase (n-C14:0), EC 3.1.3.27
   H2O + Phosphatidylglycerophosphate (didodecanoyl, n-C12:0) → Phosphatidylglycerol (didodecanoyl, n-C12:0) + phosphate  (cytosol)
   Genes: (WP_000154063.1 or SEEE0316_RS45110) or (SEEE0316_RS39135 or WP_000948651.1)

37. Phosphatidylserine syntase (n-C12:0), EC 2.7.8.8
   CDP-1,2-didodecanoylglycerol + L-serine → CMP + H+ + phosphatidylserine (didodecanoyl, n-C12:0)  (cytosol)
   Genes: SEEE0316_RS25695

38. Phosphatidylserine decarboxylase (n-C12:0), EC 4.1.1.65
   H+ + phosphatidylserine (didodecanoyl, n-C12:0) → CO2 + phosphatidylethanolamine (didodecanoyl, n-C12:0)  (cytosol)
   Genes: SEEE0316_RS41930

39. Lysophospholipase L1 (2-acylglycerophosphotidate, n-C12:0), EC 3.1.1.5
   1-acyl-sn-glycerol 3-phosphate(2-) + H2O → laurate + Glycerol 3-phosphate + H+  (cytosol)
   Genes: SEEE0316_RS39575 or WP_000487682.1

40. glycerol-3-phosphate acyltransferase (C14:0), EC 2.3.1.15
   Glycerol 3-phosphate + Myristoyl-ACP (n-C14:0ACP) → 1-tetradecanoyl-sn-glycerol 3-phosphate + acyl carrier protein  (cytosol)
   Genes: (SEEE0316_RS29370 or WP_001272784.1) or (SEEE0316_RS42990 and SEEE0316_RS36460)

41. 1-tetradecanoyl-sn-glycerol 3-phosphate O-acyltransferase (n-C14:0), EC 2.3.1.51
   1-tetradecanoyl-sn-glycerol 3-phosphate + Myristoyl-ACP (n-C14:0ACP) → acyl carrier protein + 1,2-ditetradecanoyl-sn-glycerol 3-phosphate  (cytosol)
   Genes: SEEE0316_RS36300 or WP_000965730.1

42. Lysophospholipase L1 (2-acylglycerophosphotidate, n-C14:0), EC 3.1.1.5
   1-tetradecanoyl-sn-glycerol 3-phosphate + H2O → Glycerol 3-phosphate + H+ + tetradecanoate (n-C14:0)  (cytosol)
   Genes: SEEE0316_RS39575 or WP_000487682.1

43. glycerol-3-phosphate acyltransferase (C14:1), EC 2.3.1.15
   Glycerol 3-phosphate + cis-tetradec-7-enoyl-[acyl-carrier protein] (n-C14:1) → 1-tetradec-7-enoyl-sn-glycerol 3-phosphate + acyl carrier protein  (cytosol)
   Genes: (WP_001272784.1 or SEEE0316_RS29370) or (SEEE0316_RS36460 and SEEE0316_RS42990)

44. 1-tetradec-7-enoyl-sn-glycerol 3-phosphate O-acyltransferase (n-C14:1), EC 2.3.1.51
   1-tetradec-7-enoyl-sn-glycerol 3-phosphate + cis-tetradec-7-enoyl-[acyl-carrier protein] (n-C14:1) → acyl carrier protein + 1,2-ditetradec-7-enoyl-sn-glycerol 3-phosphate  (cytosol)
   Genes: SEEE0316_RS36300 or WP_000965730.1

45. CDP-diacylglycerol synthetase (n-C14:1), EC 2.7.7.41
   CTP + H+ + 1,2-ditetradec-7-enoyl-sn-glycerol 3-phosphate → CDP-1,2-ditetradec-7-enoylglycerol + Diphosphate  (cytosol)
   Genes: WP_000922422.1 or SEEE0316_RS30050

46. CDP-Diacylglycerol pyrophostatase (n-C14:1), EC 3.6.1.26
   CDP-1,2-ditetradec-7-enoylglycerol + H2O → CMP + 2 H+ + 1,2-ditetradec-7-enoyl-sn-glycerol 3-phosphate  (cytosol)
   Genes: SEEE0316_RS28110 or WP_000750762.1

47. Phosphatidylglycerol synthase (n-C14:1), EC 2.7.8.5
   CDP-1,2-ditetradec-7-enoylglycerol + Glycerol 3-phosphate → CMP + H+ + Phosphatidylglycerophosphate (ditetradec-7-enoyl, n-C14:1)  (cytosol)
   Genes: WP_001160192.1 or SEEE0316_RS32870

48. phosphatidylglycerol phosphate phosphatase (n-C14:1), EC 3.1.3.27
   H2O + Phosphatidylglycerophosphate (ditetradec-7-enoyl, n-C14:1) → Phosphatidylglycerol (ditetradec-7-enoyl, n-C14:1) + phosphate  (cytosol)
   Genes: (WP_000154063.1 or SEEE0316_RS45110) or (WP_000948651.1 or SEEE0316_RS39135)

49. Phosphatidylserine syntase (n-C14:1), EC 2.7.8.8
   CDP-1,2-ditetradec-7-enoylglycerol + L-serine → CMP + H+ + phosphatidylserine (ditetradec-7-enoyl, n-C14:1)  (cytosol)
   Genes: SEEE0316_RS25695

50. Phosphatidylserine decarboxylase (n-C14:1), EC 4.1.1.65
   H+ + phosphatidylserine (ditetradec-7-enoyl, n-C14:1) → CO2 + phosphatidylethanolamine (ditetradec-7-enoyl, n-C14:1)  (cytosol)
   Genes: SEEE0316_RS41930

51. Lysophospholipase L1 (2-acylglycerophosphotidate, n-C14:1), EC 3.1.1.5
   1-tetradec-7-enoyl-sn-glycerol 3-phosphate + H2O → Glycerol 3-phosphate + H+ + tetradecenoate (n-C14:1)  (cytosol)
   Genes: WP_000487682.1 or SEEE0316_RS39575

52. glycerol-3-phosphate acyltransferase (C16:0), EC 2.3.1.15
   Glycerol 3-phosphate + Palmitoyl-ACP (n-C16:0ACP) → 1-hexadecanoyl-sn-glycerol 3-phosphate + acyl carrier protein  (cytosol)
   Genes: (SEEE0316_RS29370 or WP_001272784.1) or (SEEE0316_RS36460 and SEEE0316_RS42990)

53. palmitoyl-1-acylglycerol-3-phosphate O-acyltransferase, EC 2.3.1.51
   1-hexadecanoyl-sn-glycerol 3-phosphate + Palmitoyl-CoA (n-C16:0CoA) → CoA + 1,2-dihexadecanoyl-sn-glycerol 3-phosphate  (cytosol)
   Genes: SEEE0316_RS36300 or WP_000965730.1

54. CDP-diacylglycerol synthetase (n-C16:0), EC 2.7.7.41
   CTP + H+ + 1,2-dihexadecanoyl-sn-glycerol 3-phosphate → CDP-1,2-dihexadecanoylglycerol + Diphosphate  (cytosol)
   Genes: SEEE0316_RS30050 or WP_000922422.1

55. CDP-Diacylglycerol pyrophostatase (n-C16:0), EC 3.6.1.26
   CDP-1,2-dihexadecanoylglycerol + H2O → CMP + 2 H+ + 1,2-dihexadecanoyl-sn-glycerol 3-phosphate  (cytosol)
   Genes: WP_000750762.1 or SEEE0316_RS28110

56. Phosphatidylglycerol synthase (n-C16:0), EC 2.7.8.5
   CDP-1,2-dihexadecanoylglycerol + Glycerol 3-phosphate → CMP + H+ + Phosphatidylglycerophosphate (dihexadecanoyl, n-C16:0)  (cytosol)
   Genes: SEEE0316_RS32870 or WP_001160192.1

57. phosphatidylglycerol phosphate phosphatase (n-C16:0), EC 3.1.3.27
   H2O + Phosphatidylglycerophosphate (dihexadecanoyl, n-C16:0) → Phosphatidylglycerol (dihexadecanoyl, n-C16:0) + phosphate  (cytosol)
   Genes: (WP_000154063.1 or SEEE0316_RS45110) or (WP_000948651.1 or SEEE0316_RS39135)

58. Phosphatidylserine syntase (n-C16:0), EC 2.7.8.8
   CDP-1,2-dihexadecanoylglycerol + L-serine → CMP + H+ + phosphatidylserine (dihexadecanoyl, n-C16:0)  (cytosol)
   Genes: SEEE0316_RS25695

59. Phosphatidylserine decarboxylase (n-C16:0), EC 4.1.1.65
   H+ + phosphatidylserine (dihexadecanoyl, n-C16:0) → CO2 + phosphatidylethanolamine (dihexadecanoyl, n-C16:0)  (cytosol)
   Genes: SEEE0316_RS41930

60. 1-hexadecanoyl-sn-glycerol 3-phosphate O-acyltransferase (n-C16:0), EC 2.3.1.51
   1-hexadecanoyl-sn-glycerol 3-phosphate + Palmitoyl-ACP (n-C16:0ACP) → acyl carrier protein + 1,2-dihexadecanoyl-sn-glycerol 3-phosphate  (cytosol)
   Genes: SEEE0316_RS36300 or WP_000965730.1

61. Lysophospholipase L1 (2-acylglycerophosphotidate, n-C16:0), EC 3.1.1.5
   1-hexadecanoyl-sn-glycerol 3-phosphate + H2O → Glycerol 3-phosphate + H+ + Hexadecanoate (n-C16:0)  (cytosol)
   Genes: SEEE0316_RS39575 or WP_000487682.1

62. glycerol-3-phosphate acyltransferase (C16:1), EC 2.3.1.15
   Glycerol 3-phosphate + cis-hexadec-9-enoyl-[acyl-carrier protein] (n-C16:1) → 1-hexadec-9-enoyl-sn-glycerol 3-phosphate + acyl carrier protein  (cytosol)
   Genes: (SEEE0316_RS29370 or WP_001272784.1) or (SEEE0316_RS42990 and SEEE0316_RS36460)

63. 1-hexadec-7-enoyl-sn-glycerol 3-phosphate O-acyltransferase (n-C16:1), EC 2.3.1.51
   1-hexadec-9-enoyl-sn-glycerol 3-phosphate + cis-hexadec-9-enoyl-[acyl-carrier protein] (n-C16:1) → acyl carrier protein + 1,2-dihexadec-9-enoyl-sn-glycerol 3-phosphate  (cytosol)
   Genes: SEEE0316_RS36300 or WP_000965730.1

64. CDP-diacylglycerol synthetase (n-C16:1), EC 2.7.7.41
   CTP + H+ + 1,2-dihexadec-9-enoyl-sn-glycerol 3-phosphate → CDP-1,2-dihexadec-9-enoylglycerol + Diphosphate  (cytosol)
   Genes: WP_000922422.1 or SEEE0316_RS30050

65. CDP-Diacylglycerol pyrophostatase (n-C16:1), EC 3.6.1.26
   CDP-1,2-dihexadec-9-enoylglycerol + H2O → CMP + 2 H+ + 1,2-dihexadec-9-enoyl-sn-glycerol 3-phosphate  (cytosol)
   Genes: WP_000750762.1 or SEEE0316_RS28110

66. Phosphatidylglycerol synthase (n-C16:1), EC 2.7.8.5
   CDP-1,2-dihexadec-9-enoylglycerol + Glycerol 3-phosphate → CMP + H+ + Phosphatidylglycerophosphate (dihexadec-9-enoyl, n-C16:1)  (cytosol)
   Genes: WP_001160192.1 or SEEE0316_RS32870

67. phosphatidylglycerol phosphate phosphatase (n-C16:1), EC 3.1.3.27
   H2O + Phosphatidylglycerophosphate (dihexadec-9-enoyl, n-C16:1) → Phosphatidylglycerol (dihexadec-9-enoyl, n-C16:1) + phosphate  (cytosol)
   Genes: (WP_000154063.1 or SEEE0316_RS45110) or (SEEE0316_RS39135 or WP_000948651.1)

68. Phosphatidylserine syntase (n-C16:1), EC 2.7.8.8
   CDP-1,2-dihexadec-9-enoylglycerol + L-serine → CMP + H+ + phosphatidylserine (dihexadec-9-enoyl, n-C16:1)  (cytosol)
   Genes: SEEE0316_RS25695

69. Phosphatidylserine decarboxylase (n-C16:1), EC 4.1.1.65
   H+ + phosphatidylserine (dihexadec-9-enoyl, n-C16:1) → CO2 + phosphatidylethanolamine (dihexadec-9enoyl, n-C16:1)  (cytosol)
   Genes: SEEE0316_RS41930

70. Lysophospholipase L1 (2-acylglycerophosphotidate, n-C16:1), EC 3.1.1.5
   1-hexadec-9-enoyl-sn-glycerol 3-phosphate + H2O → Glycerol 3-phosphate + H+ + Hexadecenoate (n-C16:1)  (cytosol)
   Genes: WP_000487682.1 or SEEE0316_RS39575

71. glycerol-3-phosphate acyltransferase (C18:0), EC 2.3.1.15
   Glycerol 3-phosphate + Octadecanoyl-ACP (n-C18:0ACP) → 1-octadecanoyl-sn-glycerol 3-phosphate + acyl carrier protein  (cytosol)
   Genes: (SEEE0316_RS29370 or WP_001272784.1) or (SEEE0316_RS42990 and SEEE0316_RS36460)

72. stearoyl-1-acylglycerol-3-phosphate O-acyltransferase, EC 2.3.1.51
   1-octadecanoyl-sn-glycerol 3-phosphate + Stearoyl-CoA (n-C18:0CoA) → CoA + 1,2-dioctadecanoyl-sn-glycerol 3-phosphate  (cytosol)
   Genes: WP_000965730.1 or SEEE0316_RS36300

73. CDP-diacylglycerol synthetase (n-C18:0), EC 2.7.7.41
   CTP + H+ + 1,2-dioctadecanoyl-sn-glycerol 3-phosphate → CDP-1,2-dioctadecanoylglycerol + Diphosphate  (cytosol)
   Genes: WP_000922422.1 or SEEE0316_RS30050

74. CDP-Diacylglycerol pyrophostatase (n-C18:0), EC 3.6.1.26
   CDP-1,2-dioctadecanoylglycerol + H2O → CMP + 2 H+ + 1,2-dioctadecanoyl-sn-glycerol 3-phosphate  (cytosol)
   Genes: WP_000750762.1 or SEEE0316_RS28110

75. Phosphatidylglycerol synthase (n-C18:0), EC 2.7.8.5
   CDP-1,2-dioctadecanoylglycerol + Glycerol 3-phosphate → CMP + H+ + Phosphatidylglycerophosphate (dioctadecanoyl, n-C18:0)  (cytosol)
   Genes: WP_001160192.1 or SEEE0316_RS32870

76. phosphatidylglycerol phosphate phosphatase (n-C18:0), EC 3.1.3.27
   H2O + Phosphatidylglycerophosphate (dioctadecanoyl, n-C18:0) → Phosphatidylglycerol (dioctadecanoyl, n-C18:0) + phosphate  (cytosol)
   Genes: (SEEE0316_RS45110 or WP_000154063.1) or (WP_000948651.1 or SEEE0316_RS39135)

77. Phosphatidylserine syntase (n-C18:0), EC 2.7.8.8
   CDP-1,2-dioctadecanoylglycerol + L-serine → CMP + H+ + phosphatidylserine (dioctadecanoyl, n-C18:0)  (cytosol)
   Genes: SEEE0316_RS25695

78. Phosphatidylserine decarboxylase (n-C18:0), EC 4.1.1.65
   H+ + phosphatidylserine (dioctadecanoyl, n-C18:0) → CO2 + phosphatidylethanolamine (dioctadecanoyl, n-C18:0)  (cytosol)
   Genes: SEEE0316_RS41930

79. 1-octadecanoyl-sn-glycerol 3-phosphate O-acyltransferase (n-C18:0), EC 2.3.1.51
   1-octadecanoyl-sn-glycerol 3-phosphate + Octadecanoyl-ACP (n-C18:0ACP) → acyl carrier protein + 1,2-dioctadecanoyl-sn-glycerol 3-phosphate  (cytosol)
   Genes: WP_000965730.1 or SEEE0316_RS36300

80. Lysophospholipase L1 (2-acylglycerophosphotidate, n-C18:0), EC 3.1.1.5
   1-octadecanoyl-sn-glycerol 3-phosphate + H2O → Glycerol 3-phosphate + H+ + octadecanoate (n-C18:0)  (cytosol)
   Genes: WP_000487682.1 or SEEE0316_RS39575

81. glycerol-3-phosphate acyltransferase (C18:1), EC 2.3.1.15
   Glycerol 3-phosphate + cis-octadec-11-enoyl-[acyl-carrier protein] (n-C18:1) → 1-octadec-11-enoyl-sn-glycerol 3-phosphate + acyl carrier protein  (cytosol)
   Genes: (WP_001272784.1 or SEEE0316_RS29370) or (SEEE0316_RS42990 and SEEE0316_RS36460)

82. 1-octadec-7-enoyl-sn-glycerol 3-phosphate O-acyltransferase (n-C18:1), EC 2.3.1.51
   1-octadec-11-enoyl-sn-glycerol 3-phosphate + cis-octadec-11-enoyl-[acyl-carrier protein] (n-C18:1) → acyl carrier protein + 1,2-dioctadec-11-enoyl-sn-glycerol 3-phosphate  (cytosol)
   Genes: WP_000965730.1 or SEEE0316_RS36300

83. CDP-diacylglycerol synthetase (n-C18:1), EC 2.7.7.41
   CTP + H+ + 1,2-dioctadec-11-enoyl-sn-glycerol 3-phosphate → CDP-1,2-dioctadec-11-enoylglycerol + Diphosphate  (cytosol)
   Genes: WP_000922422.1 or SEEE0316_RS30050

84. CDP-Diacylglycerol pyrophostatase (n-C18:1), EC 3.6.1.26
   CDP-1,2-dioctadec-11-enoylglycerol + H2O → CMP + 2 H+ + 1,2-dioctadec-11-enoyl-sn-glycerol 3-phosphate  (cytosol)
   Genes: WP_000750762.1 or SEEE0316_RS28110

85. Phosphatidylglycerol synthase (n-C18:1), EC 2.7.8.5
   CDP-1,2-dioctadec-11-enoylglycerol + Glycerol 3-phosphate → CMP + H+ + Phosphatidylglycerophosphate (dioctadec-11-enoyl, n-C18:1)  (cytosol)
   Genes: SEEE0316_RS32870 or WP_001160192.1

86. phosphatidylglycerol phosphate phosphatase (n-C18:1), EC 3.1.3.27
   H2O + Phosphatidylglycerophosphate (dioctadec-11-enoyl, n-C18:1) → Phosphatidylglycerol (dioctadec-11-enoyl, n-C18:1) + phosphate  (cytosol)
   Genes: (WP_000154063.1 or SEEE0316_RS45110) or (WP_000948651.1 or SEEE0316_RS39135)

87. Phosphatidylserine syntase (n-C18:1), EC 2.7.8.8
   CDP-1,2-dioctadec-11-enoylglycerol + L-serine → CMP + H+ + phosphatidylserine (dioctadec-11-enoyl, n-C18:1)  (cytosol)
   Genes: SEEE0316_RS25695

88. Phosphatidylserine decarboxylase (n-C18:1), EC 4.1.1.65
   H+ + phosphatidylserine (dioctadec-11-enoyl, n-C18:1) → CO2 + phosphatidylethanolamine (dioctadec-11-enoyl, n-C18:1)  (cytosol)
   Genes: SEEE0316_RS41930

89. Lysophospholipase L1 (2-acylglycerophosphotidate, n-C18:1), EC 3.1.1.5
   1-octadec-11-enoyl-sn-glycerol 3-phosphate + H2O → Glycerol 3-phosphate + H+ + octadecenoate (n-C18:1)  (cytosol)
   Genes: SEEE0316_RS39575 or WP_000487682.1

90. anteisopentadecanoyl-glycerol-3-phosphate O-acyltransferase, EC 2.3.1.15
   fa4coa,Anteiso-C15:0 CoA Anteisopentadecanoyl-CoA + Glycerol 3-phosphate + H+ → 1-anteisopentadecanoyl-sn-glycerol 3-phosphate (12-methyl-tetradecanoyl, anteiso-C15) + CoA  (cytosol)
   Genes: (SEEE0316_RS29370 or WP_001272784.1) or (SEEE0316_RS36460 and SEEE0316_RS42990)

91. anteisopentadecanoyl-1-acylglycerol-3-phosphate O-acyltransferase, EC 2.3.1.51
   1-anteisopentadecanoyl-sn-glycerol 3-phosphate (12-methyl-tetradecanoyl, anteiso-C15) + fa4coa,Anteiso-C15:0 CoA Anteisopentadecanoyl-CoA → CoA + H+ + 1,2-dianteisopentadecanoyl-sn-glycerol 3-phosphate (12-methyl-tetradecanoyl, anteiso-C15)  (cytosol)
   Genes: SEEE0316_RS36300 or WP_000965730.1

92. anteisopentadecanoyl-phosphatidate cytidylyltransferase, EC 2.7.7.41
   CTP + H+ + 1,2-dianteisopentadecanoyl-sn-glycerol 3-phosphate (12-methyl-tetradecanoyl, anteiso-C15) → CDP-1,2-dianteisopentadecanoylglycerol (12-methyl-tetradecanoyl, anteiso-C15) + Diphosphate  (cytosol)
   Genes: WP_000922422.1 or SEEE0316_RS30050

93. anteisopentadecanoyl-CDPdiacylglycerolsn-glycerol-3-phosphate 3-phosphatidyltransferase, EC 2.7.8.5
   CDP-1,2-dianteisopentadecanoylglycerol (12-methyl-tetradecanoyl, anteiso-C15) + Glycerol 3-phosphate → CMP + H+ + Phosphatidylglycerophosphate (12-methyl-tetradecanoyl, anteiso-C15)  (cytosol)
   Genes: SEEE0316_RS32870 or WP_001160192.1

94. anteisopentadecanoyl-Phosphatidylglycerophosphate phosphohydrolase, EC 3.1.3.27
   H2O + Phosphatidylglycerophosphate (12-methyl-tetradecanoyl, anteiso-C15) → Phosphatidylglycerol (12-methyl-tetradecanoyl, anteiso-C15) + phosphate  (cytosol)
   Genes: (WP_000154063.1 or SEEE0316_RS45110) or (WP_000948651.1 or SEEE0316_RS39135)

95. anteisopentadecanoyl-CDPdiacylglycerol-serine O-phosphatidyltransferase, EC 2.7.8.8
   CDP-1,2-dianteisopentadecanoylglycerol (12-methyl-tetradecanoyl, anteiso-C15) + L-serine → CMP + H+ + Phosphatidylserine (12-methyl-tetradecanoyl, anteiso-C15)  (cytosol)
   Genes: SEEE0316_RS25695

96. anteisopentadecanoyl-phosphatidylserine decarboxylase, EC 4.1.1.65
   H+ + Phosphatidylserine (12-methyl-tetradecanoyl, anteiso-C15) → CO2 + Phosphatidylethanolamine (12-methyl-tetradecanoyl, anteiso-C15)  (cytosol)
   Genes: SEEE0316_RS41930

97. anteisoheptadecanoyl-glycerol-3-phosphate O-acyltransferase, EC 2.3.1.15
   fa12coa,Anteiso-C17:0 CoA Anteisoheptadecanoyl-CoA + Glycerol 3-phosphate → 1-anteisoheptadecanoyl-sn-glycerol 3-phosphate (14-methyl-hexadecanoyl, anteiso-C17) + CoA  (cytosol)
   Genes: (SEEE0316_RS29370 or WP_001272784.1) or (SEEE0316_RS42990 and SEEE0316_RS36460)

98. anteisoheptadecanoyl-1-acylglycerol-3-phosphate O-acyltransferase, EC 2.3.1.51
   1-anteisoheptadecanoyl-sn-glycerol 3-phosphate (14-methyl-hexadecanoyl, anteiso-C17) + fa12coa,Anteiso-C17:0 CoA Anteisoheptadecanoyl-CoA → CoA + 1,2-dianteisoheptadecanoyl-sn-glycerol 3-phosphate (14-methyl-hexadecanoyl, anteiso-C17)  (cytosol)
   Genes: SEEE0316_RS36300 or WP_000965730.1

99. anteisoheptadecanoyl-phosphatidate cytidylyltransferase, EC 2.7.7.41
   CTP + H+ + 1,2-dianteisoheptadecanoyl-sn-glycerol 3-phosphate (14-methyl-hexadecanoyl, anteiso-C17) → CDP-1,2-dianteisoheptadecanoylglycerol (14-methyl-hexadecanoyl, anteiso-C17) + Diphosphate  (cytosol)
   Genes: WP_000922422.1 or SEEE0316_RS30050

100. anteisoheptadecanoyl-CDPdiacylglycerolsn-glycerol-3-phosphate 3-phosphatidyltransferase, EC 2.7.8.5
   CDP-1,2-dianteisoheptadecanoylglycerol (14-methyl-hexadecanoyl, anteiso-C17) + Glycerol 3-phosphate → CMP + H+ + Phosphatidylglycerophosphate (14-methyl-hexadecanoyl, anteiso-C17)  (cytosol)
   Genes: WP_001160192.1 or SEEE0316_RS32870

101. anteisoheptadecanoyl-Phosphatidylglycerophosphate phosphohydrolase, EC 3.1.3.27
   H2O + Phosphatidylglycerophosphate (14-methyl-hexadecanoyl, anteiso-C17) → Phosphatidylglycerol (14-methyl-hexadecanoyl, anteiso-C17) + phosphate  (cytosol)
   Genes: (WP_000154063.1 or SEEE0316_RS45110) or (WP_000948651.1 or SEEE0316_RS39135)

102. anteisoheptadecanoyl-CDPdiacylglycerol-serine O-phosphatidyltransferase, EC 2.7.8.8
   CDP-1,2-dianteisoheptadecanoylglycerol (14-methyl-hexadecanoyl, anteiso-C17) + L-serine → CMP + H+ + Phosphatidylserine (14-methyl-hexadecanoyl, anteiso-C17)  (cytosol)
   Genes: SEEE0316_RS25695